A KEGG organism pathway
Organism: Streptococcus thermophilus ND03 (Prokaryotes > Bacteria > Bacilli > Streptococcus)
Genes are placed on KEGG's reference pathway by orthology. The organism may not use every step.

## Reactions
Adenylyl-[sulfur-carrier protein] => Thiocarboxy-[sulfur-carrier protein]. [Enzyme]-S-sulfanylcysteine + Adenylyl-[sulfur-carrier protein] + Reduced acceptor <=> AMP + Thiocarboxy-[sulfur-carrier protein] + [Enzyme]-cysteine + Acceptor (R07461, EC 2.8.1.4). Catalysed by tRNA uracil 4-sulfurtransferase: STND_0409.
Thiamin monophosphate => Thiamine. Thiamin monophosphate + H2O <=> Thiamine + Orthophosphate (R02135, EC 3.1.3.100). Catalysed by ribosome biogenesis GTPase / thiamine phosphate phosphatase: STND_1734.
Thiamine => Thiamin diphosphate. ATP + Thiamine <=> AMP + Thiamin diphosphate (R00619, EC 2.7.6.2). Catalysed by thiamine pyrophosphokinase: STND_1732.
Thiamin diphosphate => Thiamin monophosphate. Thiamin diphosphate + H2O <=> Thiamin monophosphate + Orthophosphate (R00615, EC 3.6.1.-). Catalysed by ribosome biogenesis GTPase / thiamine phosphate phosphatase: STND_1734.
Thiamin diphosphate => Thiamin triphosphate. Thiamin diphosphate + ADP <=> Thiamin triphosphate + AMP (R11319, EC 2.7.4.3). Catalysed by adenylate kinase: STND_1864.
[Enzyme]-cysteine + L-Cysteine => [Enzyme]-S-sulfanylcysteine. [Enzyme]-cysteine + L-Cysteine <=> [Enzyme]-S-sulfanylcysteine + L-Alanine (R07460, EC 2.8.1.7). Catalysed by cysteine desulfurase: STND_0408, STND_1394.

Name of this pathway: Thiamine metabolism - Streptococcus thermophilus ND03
KEGG pathway stn00730
Class: Metabolism > Metabolism of cofactors and vitamins
